Amino sugar and nucleotide sugar metabolism in Escherichia coli MS 21-1
Subsystem of Escherichia_15 (cgj-tang/MAMBO_MCMC_run), a genome-scale metabolic model of Escherichia coli MS 21-1. It holds 19 reactions and 21 genes.
The model file names no subsystems; reactions are grouped by the subsystem or pathway that their identifiers have in BiGG, VMH, KEGG or MetaCyc, so a group may be only a fragment of its pathway.

1. N Acetylneuraminate pyruvate lyase N acetyl D mannosamine forming, EC 2.7.1.59, 4.1.3.3, 4.2.1.66
   Neu5Ac <-> Pyruvate + N-Acetyl-D-mannosamine  (cytosol_0)
   Genes: (fig|749527.3.peg.2866) or (fig|749527.3.peg.2866)

2. ATP:N-acyl-D-mannosamine 6-phosphotransferase, EC 2.7.1.60
   ATP + N-Acetyl-D-mannosamine <-> ADP + H+ + N-Acetylmannosamine 6-phosphate  (cytosol_0)
   Genes: fig|749527.3.peg.2863

3. N-Acetyl-D-glucosamine 6-phosphate 2-epimerase, EC 5.1.3.9
   N-Acetyl-D-glucosamine 6-phosphate <-> N-Acetylmannosamine 6-phosphate  (cytosol_0)
   Genes: fig|749527.3.peg.2864

4. ATP:L-arabinose 1-phosphotransferase, EC 2.7.1.46
   ATP + L-Arabinose <-> ADP + H+ + beta-L-Arabinose 1-phosphate  (cytosol_0)
   Genes: fig|749527.3.peg.3109

5. CDP-3,6-dideoxy-D-glucose 2-epimerase, EC 5.1.3.10
   CDPparatose <-> CDPtyvelose  (cytosol_0)
   Genes: (fig|749527.3.peg.1556) or (fig|749527.3.peg.4521)

6. N-Acetyl-D-glucosamine 1-phosphate 1,6-phosphomutase, EC 5.4.2.3
   N-Acetyl-D-glucosamine 6-phosphate <-> N-Acetyl-D-glucosamine1-phosphate  (cytosol_0)
   Genes: fig|749527.3.peg.3964

7. UTP:N-acetyl-alpha-D-glucosamine-1-phosphate uridylyltransferase, EC 2.7.7.23
   UTP + N-Acetyl-D-glucosamine1-phosphate <-> PPi + UDP-N-acetylglucosamine  (cytosol_0)
   Genes: ((fig|749527.3.peg.5303) and (fig|749527.3.peg.5303)) or (fig|749527.3.peg.2080)

8. UDP-N-acetyl-D-glucosamine 2-epimerase, EC 3.2.1.183, 5.1.3.14
   H2O + UDP-N-acetylglucosamine -> UDP + N-Acetyl-D-mannosamine  (cytosol_0)
   Genes: (fig|749527.3.peg.1556) or (fig|749527.3.peg.4521)

9. UDP-N-acetyl-D-glucosamine 4-epimerase, EC 5.1.3.2, 5.1.3.7
   UDP-N-acetylglucosamine <-> UDP-N-acetyl-D-galactosamine  (cytosol_0)
   Genes: (fig|749527.3.peg.4324) or (fig|749527.3.peg.4324)

10. UDP-N-acetyl-D-glucosamine 2-epimerase, EC 5.1.3.14
   UDP-N-acetylglucosamine <-> UDP-N-acetyl-D-mannosamine  (cytosol_0)
   Genes: (fig|749527.3.peg.1556) or (fig|749527.3.peg.4521)

11. UDP-N-acetyl-D-mannosamine:NAD+ 1-oxidoreductase, EC 1.1.1.-, 1.1.1.336
   H2O + 2 NAD + UDP-N-acetyl-D-mannosamine <-> 2 NADH + 3 H+ + UDP-N-acetyl-D-mannosaminouronate  (cytosol_0)
   Genes: fig|749527.3.peg.4520

12. Phosphoenolpyruvate UDP N acetyl D glucosamine 1 carboxyvinyl transferase, EC 2.5.1.7
   UDP-N-acetylglucosamine + Phosphoenolpyruvate <-> Phosphate + UDP-N-acetylglucosamine enolpyruvate  (cytosol_0)
   Genes: fig|749527.3.peg.2833

13. UDP-N-acetylmuramate:NADP+ oxidoreductase, EC 1.1.1.158, 1.3.1.98
   NADP + UDP-MurNAc <-> NADPH + H+ + UDP-N-acetylglucosamine enolpyruvate  (cytosol_0)
   Genes: fig|749527.3.peg.2711

14. N-Acetyl-D-glucosamine-6-phosphate amidohydrolase, EC 3.5.1.25
   H2O + N-Acetyl-D-glucosamine 6-phosphate <-> Acetate + D-Glucosamine phosphate  (cytosol_0)
   Genes: fig|749527.3.peg.2619

15. D glucosamine 6 phosphate aminohydrolase ketol isomerizing, EC 3.5.99.6
   H2O + D-Glucosamine phosphate -> NH3 + D-fructose-6-phosphate  (cytosol_0)
   Genes: fig|749527.3.peg.2618

16. ATP D glucosamine 6 phosphotransferase, EC 2.7.1.1, 2.7.1.8
   ATP + GLUM <-> ADP + H+ + D-Glucosamine phosphate  (cytosol_0)
   Genes: fig|749527.3.peg.158

17. D-Glucosamine 1-phosphate 1,6-phosphomutase, EC 5.4.2.10
   D-Glucosamine1-phosphate <-> D-Glucosamine phosphate  (cytosol_0)
   Genes: fig|749527.3.peg.2820

18. UDP glucose 4 6 hydro lyase UDP 4 dehydro 6 deoxy D glucose forming, EC 4.2.1.76
   UDP-glucose <-> H2O + UDP-4-oxo-6-deoxy-D-glucose  (cytosol_0)
   Genes: (fig|749527.3.peg.4307) or (fig|749527.3.peg.1963) or (fig|749527.3.peg.1962) or (fig|749527.3.peg.2980)

19. Acetyl-CoA:D-glucosamine-1-phosphate N-acetyltransferase, EC 2.3.1.157
   Acetyl-CoA + D-Glucosamine1-phosphate -> CoA + H+ + N-Acetyl-D-glucosamine1-phosphate  (cytosol_0)
   Genes: (fig|749527.3.peg.5303) and (fig|749527.3.peg.5303)